blankName (saracardoso/Metabolic_Models): Pyrimidine metabolism
Organism: Homo sapiens
73 reactions and 75 genes.

1. MAR04030, EC 2.7.4.6
   ADP + CTP <=> ATP + CDP  (mitochondria)
   Genes: NME1-NME2 or NME3 or NME4 or NME5 or NME7 or NME6 or NME1 or NME2
   Evidence: PMID 132087
   Rhea 25240, 25237; KEGG R00570; MetaNetX MNXR101936

2. MAR04670, EC 2.7.4.6
   ADP + dCTP => ATP + dCDP  (cytosol)
   Genes: NME1-NME2 or NME3 or NME4 or NME5 or NME7 or NME6 or NME1 or NME2
   Evidence: PMID 11768308, 2546816, 2832402
   Rhea 27681, 27678; KEGG R02326; MetaNetX MNXR101939 Closed in the default model.

3. MAR04512, EC 2.7.4.14
   ADP + dCDP <=> ATP + dCMP  (cytosol)
   Genes: CMPK1
   Evidence: PMID 10462544, 11912132
   Rhea 25097, 25094; KEGG R01665; MetaNetX MNXR97053

4. MAR04510, EC 3.1.3.5
   dCMP + H2O => deoxycytidine + Pi  (cytosol)
   Genes: ACP3 or NT5C2 or NT5C1A or NT5C3A or NT5C or NT5E or NT5C3B or RBAK or NT5C1B or NT5M or NT5C1B-RDH14
   Evidence: PMID 11690631, 17405878, 6284244, 7999131
   KEGG R01664; MetaNetX MNXR102033 Closed in the default model.

5. MAR04513, EC 2.7.1.74
   ATP + deoxycytidine => ADP + dCMP + H+  (cytosol)
   Genes: DCK
   Evidence: PMID 12036920, 1657002, 213049, 8399394, 9342341, 9593124
   KEGG R01666; MetaNetX MNXR95433

6. MAR04514, EC 3.5.4.14
   deoxycytidine + H2O => deoxyuridine + NH3  (cytosol)
   Genes: AICDA or CDA
   KEGG R02485; MetaNetX MNXR97207

7. MAR06623, EC 2.7.1.21
   deoxyuridine + dGTP => dGDP + dUMP + H+  (cytosol)
   Genes: TK1
   Evidence: PMID 11812127
   MetaNetX MNXR103518 Closed in the default model.

8. MAR04642, EC 3.1.3.-
   dUMP + H2O => deoxyuridine + Pi  (cytosol)
   Genes: NT5C or NT5M
   KEGG R02102; MetaNetX MNXR102028 Closed in the default model.

9. MAR04644, EC 2.1.1.45
   5,10-methylene-THF + dUMP <=> dihydrofolate + dTMP  (cytosol)
   Genes: TYMS
   Evidence: PMID 15375535, 15992031, 34155, 3567221, 8621617
   Rhea 12107, 12104; KEGG R02101; MetaNetX MNXR104889

10. MAR04056, EC 3.1.3.5, 3.1.3.35
   dTMP + H2O => Pi + thymidine  (cytosol)
   Genes: ACP3 or NT5C2 or NT5C1A or NT5C3A or NT5C or NT5E or NT5C3B or RBAK or NT5C1B or NT5M or NT5C1B-RDH14
   Evidence: PMID 14235544, 15262124, 15990964
   Rhea 11081, 11080; KEGG R01569; MetaNetX MNXR102035 Closed in the default model.

11. MAR04485, EC 2.4.2.1, 2.4.2.4
   2-deoxy-D-ribose-1-phosphate + thymine <=> Pi + thymidine  (cytosol)
   Genes: TYMP or PNP
   Evidence: PMID 15262124, 15990964
   KEGG R01570; MetaNetX MNXR104887

12. MAR04637, EC 2.7.4.12, 2.7.4.9
   ADP + dTDP <=> ATP + dTMP  (cytosol)
   Genes: DTYMK
   Evidence: PMID 8845311
   Rhea 13520, 13517; KEGG R02094; MetaNetX MNXR97804

13. MAR04675, EC 2.7.4.6
   ATP + dUDP => ADP + dUTP  (mitochondria)
   Genes: NME1-NME2 or NME3 or NME4 or NME5 or NME7 or NME6 or NME1 or NME2
   Evidence: PMID 132087
   Rhea 28583, 28582; KEGG R02331; MetaNetX MNXR101938 Closed in the default model.

14. MAR04643, EC 3.6.1.23, 3.6.1.19
   dUTP + H2O => dUMP + H+ + PPi  (mitochondria)
   Genes: ITPA or DUT
   Evidence: PMID 8631816
   Rhea 10249, 10248; KEGG R02100; MetaNetX MNXR97822

15. MAR06621, EC 1.17.4.1
   dUTP + H2O + oxidized thioredoxin <=> thioredoxin + UTP  (mitochondria)
   Genes: (RRM2B and TXN2 and RRM1 and RRM2) or (RRM2B and TXN and RRM1 and RRM2)
   Evidence: PMID 6997299, 8483833
   KEGG R02023

16. Ribonucleoside-Diphosphate Reductase (MAR02490), EC 1.17.4.1
   thioredoxin + UTP <=> dUTP + H2O + oxidized thioredoxin  (mitochondria)
   Evidence: PMID 6997299, 8483833

17. MAR06615, EC 2.7.4.6
   dADP + dTTP => dATP + dTDP  (mitochondria)
   Genes: NME1-NME2 or NME3 or NME4 or NME5 or NME7 or NME6 or NME1 or NME2
   Evidence: PMID 3026468
   MetaNetX MNXR103447 Closed in the default model.

18. MAR06612, EC 2.7.4.9
   dADP + dTDP <=> dATP + dTMP  (mitochondria)
   Genes: DTYMK
   Evidence: PMID 8024690
   MetaNetX MNXR103446

19. MAR04484, EC 3.1.3.5, 3.1.3.35
   dTMP + H2O => Pi + thymidine  (mitochondria)
   Genes: ACP3 or NT5C2 or NT5C1A or NT5C3A or NT5C or NT5E or NT5C3B or RBAK or NT5C1B or NT5M or NT5C1B-RDH14
   Evidence: PMID 14235544, 15262124, 15990964
   Rhea 11081, 11080; KEGG R01569; MetaNetX MNXR102035 Closed in the default model.

20. DTMP Kinase in Mitochondria (MAR08274)
   ATP + dTMP => ADP + dTDP  (mitochondria)
   Genes: DTYMK
   Evidence: PMID 17403938
   Rhea 13518, 13517; MetaNetX MNXR97804

21. MAR06616, EC 2.7.4.6
   dADP + dTTP => dATP + dTDP  (nucleus)
   Genes: NME1-NME2 or NME3 or NME4 or NME5 or NME7 or NME6 or NME1 or NME2
   Evidence: PMID 3026468
   MetaNetX MNXR103447 Closed in the default model.

22. MAR03793, EC 2.6.1.40
   2-methyl-3-oxopropanoate + alanine => D-3-amino-isobutanoate + pyruvate  (mitochondria)
   Genes: AGXT2
   Evidence: PMID 5773299
   KEGG R02050; MetaNetX MNXR107287, MNXR97068 Closed in the default model.

23. MAR03931, EC 1.8.1.9
   H+ + NADPH + oxidized thioredoxin => NADP+ + thioredoxin  (cytosol)
   Genes: TXNRD2 or TXNRD3 or TXNRD1
   Evidence: PMID 10462449, 11060283, 15110392
   KEGG R02016; MetaNetX MNXR104766

24. MAR04008, EC 2.7.4.14, 2.7.4.4
   ADP + UDP <=> ATP + UMP  (cytosol)
   Genes: CMPK1
   Evidence: PMID 10462544, 11912132, 132087, 7581800, 8867780
   Rhea 24403, 24400; KEGG R00158; MetaNetX MNXR105118

25. MAR03970, EC 3.1.3.5
   H2O + UMP => Pi + uridine  (cytosol)
   Genes: NT5C2 or NT5C1A or NT5C3A or NT5C or NT5E or NT5C3B or NT5C1B or NT5M or NT5C1B-RDH14
   Rhea 29360, 29359; KEGG R00963; MetaNetX MNXR102032 Closed in the default model.

26. MAR03969, EC 2.7.1.48
   ITP + uridine => H+ + IDP + UMP  (cytosol)
   Genes: UCK1 or UCK2
   KEGG R00970; MetaNetX MNXR105164

27. MAR04579, EC 2.4.2.3
   Pi + uridine <=> ribose-1-phosphate + uracil  (cytosol)
   Genes: UPP2 or UPP1
   Evidence: PMID 8339277
   KEGG R01876; MetaNetX MNXR103377

28. MAR04343, EC 2.4.2.9
   PRPP + uracil => PPi + UMP  (cytosol)
   Genes: UPRT
   KEGG R00966

29. MAR04345, EC 1.3.1.2
   5,6-Dihydrouracil + NADP+ <=> H+ + NADPH + uracil  (cytosol)
   Genes: DPYD
   Evidence: PMID 15450176, 8429016
   Rhea 18096, 18093; KEGG R00978; MetaNetX MNXR97814

30. MAR05299, EC 2.7.1.48
   ATP + uridine => ADP + H+ + UMP  (cytosol)
   Genes: UCK1 or UCK2 or UCKL1
   Evidence: PMID 11306702, 9923963
   Rhea 16826, 16825; KEGG R00964; MetaNetX MNXR105162

31. MAR05352, EC 2.7.1.48
   dUTP + uridine => dUDP + H+ + UMP  (cytosol)
   Genes: UCK1 or UCK2 or UCKL1
   Evidence: PMID 11306702, 11494055, 64250, 9923963
   KEGG R02332; MetaNetX MNXR97823

32. MAR04034, EC 6.3.5.5
   2 ATP + glutamine + H2O + HCO3- => 2 ADP + carbamoyl-phosphate + glutamate + 2 H+ + Pi  (cytosol)
   Genes: CAD
   Evidence: PMID 2472341, 29209, 8089153
   KEGG R00575; MetaNetX MNXR96485

33. MAR04050, EC 2.1.3.2
   H+ + N-carbamoyl-L-aspartate + Pi <=> aspartate + carbamoyl-phosphate  (cytosol)
   Genes: CAD
   Evidence: PMID 13319326, 29209
   KEGG R01397; MetaNetX MNXR96080

34. MAR04036, EC 4.1.1.23
   H+ + orotidine-5-phosphate => CO2 + UMP  (cytosol)
   Genes: UMPS
   Evidence: PMID 856170, 8631878, 9042911
   KEGG R00965; MetaNetX MNXR102190

35. MAR04059, EC 3.6.1.5, 3.6.1.6
   H2O + UDP => H+ + Pi + UMP  (endoplasmic reticulum)
   Genes: ENTPD2 or ENTPD1 or ENTPD3 or CANT1 or ENTPD5 or ENTPD8 or ENTPD4 or ENTPD6
   Evidence: PMID 10858452
   Rhea 64877, 64876; KEGG R00155; MetaNetX MNXR101931

36. MAR04060, EC 3.6.1.5, 3.6.1.6
   H2O + UDP => H+ + Pi + UMP  (extracellular)
   Genes: ENTPD2 or ENTPD1 or ENTPD3 or CANT1 or ENTPD5 or ENTPD8 or ENTPD4 or ENTPD6
   Evidence: PMID 10858452
   Rhea 64877, 64876; KEGG R00155; MetaNetX MNXR101931 Closed in the default model.

37. MAR04127, EC 3.6.1.8, 3.6.1.9, 3.6.1.45
   H2O + UDP-glucose => glucose-1-phosphate + 2 H+ + UMP  (cytosol)
   Genes: ENPP3 or NUDT14 or ENPP1
   Evidence: PMID 11579996, 11946484, 12429023, 12846830, 1315502, 2822037, 2848456, 3001038, 4403504, 7532398, 7860751, 8001561
   KEGG R00287; MetaNetX MNXR105070 Closed in the default model.

38. MAR04177, EC 3.1.3.5
   CMP + H2O => cytidine + Pi  (cytosol)
   Genes: ACP3 or NT5C2 or NT5C1A or NT5C3A or NT5C or NT5E or NT5C3B or RBAK or NT5C1B or NT5M or NT5C1B-RDH14
   Evidence: PMID 7479738
   Rhea 29368, 29367; KEGG R00511; MetaNetX MNXR102034 Closed in the default model.

39. MAR04182, EC 2.7.1.-
   cytidine + GTP => CMP + GDP + H+  (cytosol)
   Genes: FAM20B or FN3KRP or NOL9 or FN3K or FGGY
   Rhea 28163, 28162; KEGG R00517 Closed in the default model.

40. MAR04580, EC 3.5.4.5
   cytidine + H2O => NH3 + uridine  (cytosol)
   Genes: AICDA or CDA or APOBEC4
   Evidence: PMID 17066440, 17560270, 17640070, 17672864, 18306229
   KEGG R01878; MetaNetX MNXR97039 Closed in the default model.

41. MAR04676, EC 2.7.1.48
   cytidine + dUTP => CMP + dUDP + H+  (cytosol)
   Genes: UCK1 or UCK2 or UCKL1
   Evidence: PMID 11306702, 9923963
   KEGG R02372; MetaNetX MNXR97821

42. MAR04179, EC 3.1.3.5
   CMP + H2O => cytidine + Pi  (extracellular)
   Genes: ACP3 or NT5C2 or NT5C1A or NT5C3A or NT5C or NT5E or NT5C3B or RBAK or NT5C1B or NT5M or NT5C1B-RDH14
   Evidence: PMID 7479738
   Rhea 29368, 29367; KEGG R00511; MetaNetX MNXR102034 Closed in the default model.

43. MAR04192, EC 3.6.1.5
   CTP + H2O => CDP + H+ + Pi  (extracellular)
   Genes: ENTPD1 or ENTPD3 or ENTPD8
   Evidence: PMID 15652174, 16752921, 17095758
   Rhea 29388, 29387; KEGG R00569; MetaNetX MNXR102045

44. MAR04183, EC 3.6.1.5
   CDP + H2O => CMP + H+ + Pi  (extracellular)
   Genes: ENTPD1 or ENTPD3 or ENTPD8
   Evidence: PMID 15652174, 16752921, 17095758
   Rhea 64881, 64880; KEGG R00514; MetaNetX MNXR96559 Closed in the default model.

45. MAR04210, EC 2.7.1.40
   H+ + PEP + UDP => pyruvate + UTP  (cytosol)
   Genes: PKM or PKLR
   Evidence: PMID 1009117, 7154942
   Rhea 56950, 56948; KEGG R00659; MetaNetX MNXR103372 Closed in the default model.

46. MAR06627, EC 2.7.1.40
   dTDP + H+ + PEP <=> dTTP + pyruvate  (cytosol)
   Genes: PKM or PKLR
   Evidence: PMID 8967971, 10585400

47. MAR06614, EC 2.7.4.6
   dADP + dTTP => dATP + dTDP  (cytosol)
   Genes: NME1-NME2 or NME3 or NME4 or NME5 or NME7 or NME6 or NME1 or NME2
   Evidence: PMID 3026468
   MetaNetX MNXR103447 Closed in the default model.

48. MAR04635, EC 2.7.4.6
   ADP + dTTP => ATP + dTDP  (cytosol)
   Genes: NME1-NME2 or NME3 or NME4 or NME5 or NME7 or NME6 or NME1 or NME2
   Evidence: PMID 132087
   Rhea 27685, 27682; KEGG R02093; MetaNetX MNXR101937 Closed in the default model.

49. MAR04006, EC 2.7.4.6
   ADP + UTP => ATP + UDP  (cytosol)
   Genes: NME1-NME2 or NME3 or NME4 or NME5 or NME7 or NME6 or NME1 or NME2
   Evidence: PMID 132087
   Rhea 25101, 25098; KEGG R00156; MetaNetX MNXR101935 Closed in the default model.

50. MAR04032, EC 6.3.4.2
   ATP + NH3 + UTP => ADP + CTP + H+ + Pi  (cytosol)
   Genes: CTPS2 or CTPS1
   Evidence: PMID 10064135, 7695960, 8365402, 932036
   KEGG R00571; MetaNetX MNXR96944

51. MAR04028, EC 2.7.4.6
   ADP + CTP => ATP + CDP  (cytosol)
   Genes: NME1-NME2 or NME3 or NME4 or NME5 or NME7 or NME6 or NME1 or NME2
   Evidence: PMID 132087
   Rhea 25240, 25237; KEGG R00570; MetaNetX MNXR101936 Closed in the default model.

52. MAR04194, EC 6.3.4.2
   ATP + glutamine + H2O + UTP => ADP + CTP + glutamate + 2 H+ + Pi  (cytosol)
   Genes: CTPS2 or CTPS1
   Evidence: PMID 16820675, 932036
   KEGG R00573; MetaNetX MNXR96945

53. MAR04211, EC 3.6.1.19
   H2O + UTP => H+ + PPi + UMP  (extracellular)
   Genes: ITPA
   Evidence: PMID 15652174, 16752921, 17095758
   Rhea 29396, 29395; KEGG R00662; MetaNetX MNXR102055

54. MAR04346, EC 3.5.2.2
   5,6-Dihydrouracil + H2O => 3-ureidopropionate + H+  (cytosol)
   Genes: DPYSL2 or DPYSL3 or DPYS
   Evidence: PMID 2827580
   KEGG R02269; MetaNetX MNXR97432

55. MAR04470, EC 1.3.1.2
   H+ + NADH + thymine => dihydrothymine + NAD+  (cytosol)
   Genes: DPYD
   Evidence: PMID 1260500, 8615641
   KEGG R01414; MetaNetX MNXR105323

56. MAR04736, EC 3.5.2.2
   dihydrothymine + H2O => 3-ureidoisobutyrate + H+  (cytosol)
   Genes: DPYS
   Evidence: PMID 17065093
   KEGG R03055; MetaNetX MNXR107917, MNXR97433

57. MAR04819, EC 3.5.1.6
   3-ureidoisobutyrate + H+ + H2O => CO2 + D-3-amino-isobutanoate + NH3  (cytosol)
   Genes: UPB1
   Evidence: PMID 10542323, 3678231
   KEGG R04666; MetaNetX MNXR109033, MNXR96346

58. Beta-Ureidopropionase (D-3-Amino-Isobutanoate Forming) (MAR00096), EC 3.5.1.6
   3-ureidoisobutyrate + 2 H+ + H2O => CO2 + D-3-amino-isobutanoate + NH4+  (cytosol)
   Genes: UPB1
   Evidence: PMID 11508704, 5773299
   MetaNetX MNXR96346

59. MAR04471, EC 1.3.1.2
   H+ + NADH + thymine => dihydrothymine + NAD+  (mitochondria)
   Genes: DPYD
   Evidence: PMID 1260500, 8615641
   KEGG R01414; MetaNetX MNXR105323

60. MAR04472, EC 1.3.1.2
   H+ + NADPH + thymine => dihydrothymine + NADP+  (cytosol)
   Genes: DPYD
   Evidence: PMID 15450176
   KEGG R01415; MetaNetX MNXR106979, MNXR97815

61. MAR04577, EC 2.4.2.10
   orotidine-5-phosphate + PPi <=> orotate + PRPP  (cytosol)
   Genes: UMPS
   Evidence: PMID 6338005
   KEGG R01870; MetaNetX MNXR102231

62. MAR04575, EC 1.3.5.2, 1.3.1.14
   (S)-dihydroorotate [cytosol] + ubiquinone [mitochondria] <=> orotate [cytosol] + ubiquinol [mitochondria]
   Genes: DHODH
   Evidence: PMID 184741, 199900, 216313, 2540819, 3733756, 6186531, 7196415, 8925840, 9179295
   KEGG R01869; MetaNetX MNXR97423, MNXR97424

63. MAR04608, EC 3.5.2.3
   (S)-dihydroorotate + H2O <=> H+ + N-carbamoyl-L-aspartate  (cytosol)
   Genes: CAD
   Evidence: PMID 2903106, 4831620
   Rhea 24299, 24296; KEGG R01993; MetaNetX MNXR97428

64. MAR04672, EC 3.5.4.13
   dCTP + H2O => dUTP + NH3  (cytosol)
   KEGG R02325 Closed in the default model.

65. MAR04673, EC 2.7.4.6
   ADP + dUTP => ATP + dUDP  (cytosol)
   Genes: NME1-NME2 or NME3 or NME4 or NME5 or NME7 or NME6 or NME1 or NME2
   Evidence: PMID 132087
   Rhea 28585, 28582; KEGG R02331; MetaNetX MNXR101938 Closed in the default model.

66. DUTP Diphosphatase (MAR11398)
   dUTP + H2O => dUMP + H+ + PPi  (cytosol)
   Rhea 10249, 10248; MetaNetX MNXR97822 Closed in the default model.

67. MAR06622, EC 1.17.4.1
   thioredoxin + UTP => dUTP + H2O + oxidized thioredoxin  (nucleus)
   Genes: (RRM2B and TXN2 and RRM1 and RRM2) or (RRM2B and TXN and RRM1 and RRM2)
   Evidence: PMID 6997299, 8483833
   KEGG R02023

68. MAR06624, EC 2.7.1.21
   deoxyuridine + dGTP => dGDP + dUMP + H+  (mitochondria)
   Genes: TK2
   Evidence: PMID 11812127
   MetaNetX MNXR103518

69. MAR08072
   2-deoxy-D-ribose-1-phosphate + H2O => deoxyribose + Pi  (cytosol)
   MetaNetX MNXR94795 Closed in the default model.

70. MAR08637
   cytosine + H2O => NH3 + uracil  (cytosol)
   KEGG R00974; MetaNetX MNXR96928

71. 2-Deoxyguanosine 5-Triphosphate Pyrophosphohydrolase (MAR02120), EC 3.6.1.19
   H2O + dGTP <=> H+ + PPi + dGMP  (extracellular)
   Genes: ITPA
   Evidence: PMID 15652174, 16752921, 17095758
   Rhea 28365, 28362; MetaNetX MNXR102049

72. DTTP Nucleotidohydrolase (MAR02125), EC 3.6.1.39
   H2O + dTTP => H+ + Pi + dTDP  (extracellular)
   Genes: ENTPD1 or ENTPD3 or ENTPD8
   Evidence: PMID 1320895, 6097526, 6297538
   Rhea 19016, 19013; MetaNetX MNXR102048 Closed in the default model.

73. DTDP Diphosphohydrolase (MAR02124), EC 3.6.1.5
   H2O + dTDP => H+ + Pi + dTMP  (extracellular)
   Genes: ENTPD1 or ENTPD3 or ENTPD8
   Evidence: PMID 15652174, 16752921, 17095758
   Rhea 64963, 64960; MetaNetX MNXR97807 Closed in the default model.